One subsystem of Path2Models BMID000000141214, a genome-scale metabolic model of Amoebophilus asiaticus (strain 5a2): 11 reactions and 5 genes.
The model assigns no subsystems; reactions are grouped by the KEGG pathway of their KEGG reaction, so a group may be only a fragment of its pathway. Arrows are two-way because the pipeline did not curate directions.

- L-glutamine zwitterion + beta-D-fructofuranose 6-phosphate(2-) <=> 2-ammonio-2-deoxy-D-glucopyranose 6-phosphate(1-) + L-glutamate in the intracellular. L-glutamine:D-fructose-6-phosphate isomerase (deaminating) (EC 2.6.1.16), encoded by Aasi_1433 or MetaCyc_GKEN_1576_MONOMER.
- H2O + ATP + L-glutamine zwitterion + L-aspartate(1-) <=> H(+) + diphosphate(3-) + AMP + L-asparagine zwitterion + L-glutamate in the intracellular. L-aspartate:L-glutamine amido-ligase (AMP-forming) (EC 6.3.5.4), encoded by Aasi_0901.
- H(+) + diphosphate(3-) + AMP + L-asparagine zwitterion <=> NH4(+) + ATP + L-aspartate(1-) in the intracellular. L-aspartate:ammonia ligase (AMP-forming) (EC 6.3.1.1, 6.3.5.4), encoded by Aasi_0901.
- oxaloacetate + L-glutamate <=> 2-oxoglutarate + L-aspartate(1-) in the intracellular. L-Aspartate:2-oxoglutarate aminotransferase (EC 2.6.1.1), encoded by Aasi_1427.
- H2O + NAD(+) + L-glutamate <=> H(+) + NADH(2-) + NH4(+) + 2-oxoglutarate in the intracellular. L-glutamate:NAD+ oxidoreductase (deaminating) (EC 1.4.1.2, 1.4.1.3, 1.4.1.4), encoded by Aasi_0113 or Aasi_1427.
- H2O + NADP(+) + L-glutamate <=> H(+) + NH4(+) + 2-oxoglutarate + NADPH in the intracellular. L-Glutamate:NADP+ oxidoreductase (deaminating) (EC 1.4.1.13, 1.4.1.2, 1.4.1.3, 1.4.1.4), encoded by Aasi_0113 or Aasi_1427.
- H(+) + NADH(2-) + 2-oxoglutarate + L-glutamine zwitterion <=> NAD(+) + 2 L-glutamate in the intracellular. L-glutamate:NAD+ oxidoreductase (transaminating) (EC 1.4.1.14), encoded by Aasi_0113 or Aasi_1427 or Aasi_0901.
- H(+) + 2-oxoglutarate + L-glutamine zwitterion + NADPH <=> NADP(+) + 2 L-glutamate in the intracellular. L-Glutamate:NADP+ oxidoreductase (transaminating) (EC 1.4.1.13), encoded by Aasi_0113 or Aasi_1427 or Aasi_0901.
- NH4(+) + L-aspartate(1-) <=> L-asparagine zwitterion + H2O in the intracellular. L-Asparagine amidohydrolase (EC 3.5.1.1, 3.5.1.38, 3.5.5.4), encoded by Aasi_0901.
- H(+) + IMP(2-) + L-aspartate(1-) + GTP <=> 2 H(+) + GDP(2-) + N(6)-(1,2-dicarboxylatoethyl)-AMP(4-) + phosphate in the intracellular. IMP:L-aspartate ligase (GDP-forming) (EC 6.3.4.4), no gene assigned.
- AMP + fumarate(2-) <=> N(6)-(1,2-dicarboxylatoethyl)-AMP(4-) in the intracellular. N6-(1,2-dicarboxyethyl)AMP AMP-lyase (fumarate-forming) (EC 4.3.2.2), no gene assigned.

Genes: Aasi_0901, Aasi_1427, Aasi_0113, Aasi_1433, MetaCyc_GKEN_1576_MONOMER

Subsystem: Alanine, aspartate and glutamate metabolism